target_model_Cluster29_nrps (kaist-sbml/gem): Carotenoid biosynthesis
Organism: an organism or community that the file does not name
3 reactions and 2 genes.

reaction | equation | compartment | EC | gene rule | PMID
prephytoene diphosphate:geranylgeranyl-diphosphate geranylgeranyltransferase | 15-cis-Phytoene + Diphosphate <-> Prephytoene | cytoplasm | - | SVEN_RS31945 or SVEN_RS31940 | -
geranylgeranyl-diphosphate:geranylgeranyl-diphosphate geranylgeranyltransferase | Prephytoene + Diphosphate <-> 2 Geranylgeranyl diphosphate | cytoplasm | - | SVEN_RS31945 or SVEN_RS31940 | -
prephytoene diphosphate:geranylgeranyl-diphosphate geranylgeranyltransferase | all-trans-Phytoene + Diphosphate <-> Prephytoene | cytoplasm | - | SVEN_RS31945 or SVEN_RS31940 | -